Biosynthesis of nucleotide sugars - Stenotrophomonas aracearum
KEGG pathway sarc01250
Organism: Stenotrophomonas aracearum (Prokaryotes > Bacteria > other Gammaproteobacteria > Stenotrophomonas)
The steps and any description are KEGG's general ones. This genome's genes are matched to them by orthology.
Only part of this genome's gene assignments is listed here.
Class: Pathway map

UDP-MurNAc biosynthesis, Fru-6P => UDP-MurNAc (module M00995, complete in this genome)
Step 1: D-Fructose 6-phosphate => D-Glucosamine 6-phosphate. Reaction R00768.
Step 2: D-Glucosamine 6-phosphate => alpha-D-Glucosamine 1-phosphate. alpha-D-Glucosamine 1-phosphate <=> D-Glucosamine 6-phosphate (R02060, EC 5.4.2.10). Catalysed by phosphoglucosamine mutase: glmM (PDM28_13205).
Step 3: alpha-D-Glucosamine 1-phosphate => N-Acetyl-alpha-D-glucosamine 1-phosphate. Acetyl-CoA + alpha-D-Glucosamine 1-phosphate <=> CoA + N-Acetyl-alpha-D-glucosamine 1-phosphate (R05332, EC 2.3.1.157). Catalysed by bifunctional UDP-N-acetylglucosamine pyrophosphorylase / glucosamine-1-phosphate N-acetyltransferase: glmU (PDM28_16430).
Step 4: N-Acetyl-alpha-D-glucosamine 1-phosphate => UDP-N-acetyl-alpha-D-glucosamine. UTP + N-Acetyl-alpha-D-glucosamine 1-phosphate <=> Diphosphate + UDP-N-acetyl-alpha-D-glucosamine (R00416, EC 2.7.7.23). Catalysed by bifunctional UDP-N-acetylglucosamine pyrophosphorylase / glucosamine-1-phosphate N-acetyltransferase: glmU.
Step 5: UDP-N-acetyl-alpha-D-glucosamine => UDP-N-acetyl-3-(1-carboxyvinyl)-D-glucosamine. Phosphoenolpyruvate + UDP-N-acetyl-alpha-D-glucosamine <=> UDP-N-acetyl-3-(1-carboxyvinyl)-D-glucosamine + Orthophosphate (R00660, EC 2.5.1.7). Catalysed by UDP-N-acetylglucosamine 1-carboxyvinyltransferase: murA (PDM28_05150).
Step 6: UDP-N-acetyl-3-(1-carboxyvinyl)-D-glucosamine => UDP-N-acetylmuramate. UDP-N-acetylmuramate + NAD+ <=> UDP-N-acetyl-3-(1-carboxyvinyl)-D-glucosamine + NADH + H+ (R03191, EC 1.3.1.98). Catalysed by UDP-N-acetylmuramate dehydrogenase: murB (PDM28_08150). Alternatively: UDP-N-acetylmuramate + NADP+ <=> UDP-N-acetyl-3-(1-carboxyvinyl)-D-glucosamine + NADPH + H+ (R03192, EC 1.3.1.98). Catalysed by UDP-N-acetylmuramate dehydrogenase: murB.

dTDP-L-Rha biosynthesis, Glc-1P => dTDP-L-Rha (module M00793, complete in this genome)
Step 1: D-Glucose 1-phosphate => dTDP-glucose. dTTP + D-Glucose 1-phosphate <=> Diphosphate + dTDP-glucose (R02328, EC 2.7.7.24). Catalysed by glucose-1-phosphate thymidylyltransferase: rfbA (PDM28_02925).
Step 2: dTDP-glucose => dTDP-4-oxo-6-deoxy-D-glucose. dTDP-glucose <=> dTDP-4-oxo-6-deoxy-D-glucose + H2O (R06513, EC 4.2.1.46). Catalysed by dTDP-glucose 4,6-dehydratase: rfbB (PDM28_02920).
Step 3: dTDP-4-oxo-6-deoxy-D-glucose <=> dTDP-4-dehydro-beta-L-rhamnose (R06514, EC 5.1.3.13). Catalysed by dTDP-4-dehydrorhamnose 3,5-epimerase: rfbC (PDM28_02930).
Step 4: dTDP-4-dehydro-beta-L-rhamnose => dTDP-L-rhamnose. dTDP-L-rhamnose + NADP+ <=> dTDP-4-dehydro-beta-L-rhamnose + NADPH + H+ (R02777, EC 1.1.1.133). Catalysed by dTDP-4-dehydrorhamnose reductase: rfbD (PDM28_02935).

UDP-Glc biosynthesis, Glc => UDP-Glc (module M00549, complete in this genome)
Step 1: alpha-D-Glucose => alpha-D-Glucose 6-phosphate. ATP + alpha-D-Glucose <=> ADP + alpha-D-Glucose 6-phosphate (R01786, EC 2.7.1.2). Catalysed by glucokinase: glk (PDM28_07500).
Step 2: alpha-D-Glucose 6-phosphate => D-Glucose 1-phosphate. D-Glucose 1-phosphate <=> alpha-D-Glucose 6-phosphate (R00959, EC 5.4.2.2). Catalysed by phosphomannomutase / phosphoglucomutase: PDM28_01885.
Step 3: D-Glucose 1-phosphate => UDP-glucose. UTP + D-Glucose 1-phosphate <=> Diphosphate + UDP-glucose (R00289, EC 2.7.7.9). Catalysed by UTP--glucose-1-phosphate uridylyltransferase: galU (PDM28_08045).

CMP-KDO biosynthesis, ribulose-5P => CMP-KDO (module M00063, complete in this genome)
Step 1: D-Ribulose 5-phosphate => D-Arabinose 5-phosphate. Reaction R01530.
Step 2: D-Arabinose 5-phosphate => 3-Deoxy-D-manno-octulosonate 8-phosphate. 3-Deoxy-D-manno-octulosonate 8-phosphate + Orthophosphate <=> Phosphoenolpyruvate + D-Arabinose 5-phosphate + H2O (R03254, EC 2.5.1.55). Catalysed by 2-dehydro-3-deoxyphosphooctonate aldolase (KDO 8-P synthase): kdsA (PDM28_08180).
Step 3: 3-Deoxy-D-manno-octulosonate 8-phosphate => 3-Deoxy-D-manno-octulosonate. Reaction R03350.
Step 4: 3-Deoxy-D-manno-octulosonate => CMP-3-deoxy-D-manno-octulosonate. CTP + 3-Deoxy-D-manno-octulosonate <=> Diphosphate + CMP-3-deoxy-D-manno-octulosonate (R03351, EC 2.7.7.38). Catalysed by 3-deoxy-manno-octulosonate cytidylyltransferase (CMP-KDO synthetase): kdsB (PDM28_07045).

UDP-MurNAc biosynthesis, anhMurNAc => UDP-MurNAc (module M00996, complete in this genome)
Step 1: 1,6-Anhydro-N-acetyl-beta-muramate => N-Acetylmuramic acid 6-phosphate. Reaction R12755.
Step 2: N-Acetylmuramic acid 6-phosphate => N-Acetylmuramate. N-Acetylmuramic acid 6-phosphate + H2O <=> N-Acetylmuramate + Orthophosphate (R11785, EC 3.1.3.105). Catalysed by N-acetyl-D-muramate 6-phosphate phosphatase: PDM28_12665.
Step 3: N-Acetylmuramate => N-Acetylmuramic acid alpha-1-phosphate. N-Acetylmuramate + ATP <=> N-Acetylmuramic acid alpha-1-phosphate + ADP (R11024, EC 2.7.1.221). Catalysed by N-acetylmuramate 1-kinase: PDM28_05200.
Step 4: N-Acetylmuramic acid alpha-1-phosphate => UDP-N-acetylmuramate. Reaction R11025.

Further reactions
  D-Mannose 6-phosphate <=> D-Mannose 1-phosphate (R01818, EC 5.4.2.8). Catalysed by phosphomannomutase / phosphoglucomutase: PDM28_01885.
  alpha-D-Glucose 6-phosphate <=> D-Fructose 6-phosphate (R13199, EC 5.3.1.9). Catalysed by glucose-6-phosphate isomerase: pgi (PDM28_07455).
  N-Acetyl-D-glucosamine => N-Acetyl-alpha-D-glucosamine 1-phosphate. N-Acetyl-D-glucosamine + ATP <=> N-Acetyl-alpha-D-glucosamine 1-phosphate + ADP (R08968, EC 2.7.1.162, 2.7.1.-). Catalysed by N-acetylmuramate 1-kinase: PDM28_05200.

Modules complete in this genome
  CMP-KDO biosynthesis, ribulose-5P => CMP-KDO (M00063)
  UDP-Glc biosynthesis, Glc => UDP-Glc (M00549)
  dTDP-L-Rha biosynthesis, Glc-1P => dTDP-L-Rha (M00793)
  UDP-GlcNAc biosynthesis, prokaryotes, Fru-6P => UDP-GlcNAc (M00909)
  UDP-MurNAc biosynthesis, Fru-6P => UDP-MurNAc (M00995)
  UDP-MurNAc biosynthesis, anhMurNAc => UDP-MurNAc (M00996)
  GDP-Man biosynthesis, Fru-6P => GDP-Man (M01000)
